cvulgaris_SEED_model (BioSystemsUM/merlinv4_paper): ubiquinol-9 biosynthesis (eukaryotic)
Organism: an organism or community that the file does not name
3 reactions and 2 genes.
The model file names no subsystems; reactions are grouped by the subsystem or pathway that their identifiers have in BiGG, VMH, KEGG or MetaCyc, so a group may be only a fragment of its pathway.

1. RXN-9278, EC 1.14.13.-
   NADPH + O2 + H+ + Nonaprenyl-4-hydroxybenzoate → H2O + NADP + 3,4-dihydroxy-5-all-trans-nonaprenylbenzoate  (mitochondria_0)
   Genes: maker_Scaffold_11-snap-gene-0.47-mRNA-1

2. 3-nonaprenyl-4,5-dihydroxybenzoate methyltransferase, EC 2.1.1.114
   S-Adenosyl-L-methionine + 3,4-dihydroxy-5-all-trans-nonaprenylbenzoate ⇌ S-Adenosyl-homocysteine + H+ + 3-(3,7,11,15,19,23-nonamethyltetracosa-2,6,10,14,18,22-hexaenyl) -4-hydroxy-5-methoxy-benzoic acid  (mitochondria_0)
   Genes: genemark_Scaffold_1298-abinit-gene-0.10-mRNA-1

3. RXN-9284, EC 4.1.1.-
   H+ + 3-(3,7,11,15,19,23-nonamethyltetracosa-2,6,10,14,18,22-hexaenyl) -4-hydroxy-5-methoxy-benzoic acid → CO2 + 2-methoxy-6-(all-trans-nonaprenyl)phenol  (mitochondria_0)
   Genes: unknown gene